A KEGG organism pathway
Organism: Cellvibrio sp. KY-GH-1 (Prokaryotes > Bacteria > other Gammaproteobacteria > Cellvibrio)
Derived from the reference map by orthology, which does not show that the pathway is active here.

Reaction sequence 1
Step 1: Chorismate <=> 4-Hydroxybenzoate. 4-Hydroxybenzoate + Pyruvate <=> Chorismate (R01302, EC 4.1.3.40). Catalysed by chorismate lyase: D0C16_17915.
Step 2: 4-Hydroxybenzoate + all-trans-Polyprenyl diphosphate => 4-Hydroxy-3-polyprenylbenzoate. all-trans-Polyprenyl diphosphate + 4-Hydroxybenzoate <=> 4-Hydroxy-3-polyprenylbenzoate + Diphosphate (R05000, EC 2.5.1.39). Catalysed by 4-hydroxybenzoate polyprenyltransferase: D0C16_17905.
Step 3: 4-Hydroxy-3-polyprenylbenzoate => 2-Polyprenylphenol. 2-Polyprenylphenol + CO2 <=> 4-Hydroxy-3-polyprenylbenzoate (R04985, EC 4.1.1.98). Catalysed by 4-hydroxy-3-polyprenylbenzoate decarboxylase: D0C16_14260; flavin prenyltransferase: D0C16_21530.
Step 4: 2-Polyprenylphenol => 2-Polyprenyl-6-hydroxyphenol. 2-Polyprenylphenol + Prephenate + Acceptor <=> 2-Polyprenyl-6-hydroxyphenol + Phenylpyruvate + CO2 + Reduced acceptor (R13439, EC 1.97.1.15). Catalysed by 2-(all-trans-polyprenyl)phenol 6-hydroxylase (prephenate) UbiU: D0C16_04565; 2-(all-trans-polyprenyl)phenol 6-hydroxylase (prephenate) UbiV: D0C16_04570.
Step 5: 2-Polyprenyl-6-hydroxyphenol => 2-Polyprenyl-6-methoxyphenol. 2-Polyprenyl-6-hydroxyphenol + S-Adenosyl-L-methionine <=> 2-Polyprenyl-6-methoxyphenol + S-Adenosyl-L-homocysteine (R08769, EC 2.1.1.222). Catalysed by 2-polyprenyl-6-hydroxyphenyl methylase / 3-demethylubiquinone-9 3-methyltransferase: ubiG (D0C16_03195).
Step 6: 2-Polyprenyl-6-methoxyphenol => 2-Methoxy-6-all-trans-polyprenyl-1,4-benzoquinol. 2-Polyprenyl-6-methoxyphenol + Prephenate + Acceptor <=> 2-Methoxy-6-all-trans-polyprenyl-1,4-benzoquinol + Phenylpyruvate + CO2 + Reduced acceptor (R13440, EC 1.97.1.15). Catalysed by 2-(all-trans-polyprenyl)phenol 6-hydroxylase (prephenate) UbiU: D0C16_04565; 2-(all-trans-polyprenyl)phenol 6-hydroxylase (prephenate) UbiV: D0C16_04570.
Step 7: 2-Methoxy-6-all-trans-polyprenyl-1,4-benzoquinol => 5-Methoxy-2-methyl-3-(all-trans-polyprenyl)benzene-1,4-diol. S-Adenosyl-L-methionine + 2-Methoxy-6-all-trans-polyprenyl-1,4-benzoquinol <=> S-Adenosyl-L-homocysteine + 5-Methoxy-2-methyl-3-(all-trans-polyprenyl)benzene-1,4-diol (R09737, EC 2.1.1.201). Catalysed by demethylmenaquinone methyltransferase / 2-methoxy-6-polyprenyl-1,4-benzoquinol methylase: ubiE (D0C16_18420).
Step 8: 5-Methoxy-2-methyl-3-(all-trans-polyprenyl)benzene-1,4-diol => 3-Demethylubiquinol. 5-Methoxy-2-methyl-3-(all-trans-polyprenyl)benzene-1,4-diol + Prephenate + Acceptor <=> 3-Demethylubiquinol + Phenylpyruvate + CO2 + Reduced acceptor (R13441, EC 1.97.1.15). Catalysed by 2-(all-trans-polyprenyl)phenol 6-hydroxylase (prephenate) UbiU: D0C16_04565; 2-(all-trans-polyprenyl)phenol 6-hydroxylase (prephenate) UbiV: D0C16_04570.
Step 9: 3-Demethylubiquinol => Ubiquinol. S-Adenosyl-L-methionine + 3-Demethylubiquinol <=> S-Adenosyl-L-homocysteine + Ubiquinol (R12657, EC 2.1.1.64). Catalysed by 2-polyprenyl-6-hydroxyphenyl methylase / 3-demethylubiquinone-9 3-methyltransferase: ubiG.

Reaction sequence 2 (genes listed for only part of it)
Step 1: Chorismate <=> 4-Hydroxybenzoate. Reaction R01302 (D0C16_17915), as in step 1 of reaction sequence 1.
Step 2: 4-Hydroxybenzoate + all-trans-Polyprenyl diphosphate => 4-Hydroxy-3-polyprenylbenzoate. Reaction R05000 (D0C16_17905), as in step 2 of reaction sequence 1.
Step 3: 4-Hydroxy-3-polyprenylbenzoate => 2-Polyprenylphenol. Reaction R04985 (D0C16_14260, D0C16_21530), as in step 3 of reaction sequence 1.
Step 4: 2-Polyprenylphenol => 2-Polyprenyl-6-hydroxyphenol. 2-Polyprenylphenol + NADPH + H+ + Oxygen <=> 2-Polyprenyl-6-hydroxyphenol + NADP+ + H2O (R08768, EC 1.14.13.240). Catalysed by 2-polyprenylphenol 6-hydroxylase: D0C16_15100.
Step 5: 2-Polyprenyl-6-hydroxyphenol => 2-Polyprenyl-6-methoxyphenol. Reaction R08769 (ubiG), as in step 5 of reaction sequence 1.
Step 6: 2-Polyprenyl-6-methoxyphenol => 2-Methoxy-6-all-trans-polyprenyl-1,4-benzoquinol. Reaction R12658. No gene is listed for this step.
Step 7: 2-Methoxy-6-all-trans-polyprenyl-1,4-benzoquinol => 5-Methoxy-2-methyl-3-(all-trans-polyprenyl)benzene-1,4-diol. Reaction R09737 (ubiE), as in step 7 of reaction sequence 1.
Step 8: 5-Methoxy-2-methyl-3-(all-trans-polyprenyl)benzene-1,4-diol => 3-Demethylubiquinol. 5-Methoxy-2-methyl-3-(all-trans-polyprenyl)benzene-1,4-diol + Reduced acceptor + Oxygen <=> 3-Demethylubiquinol + Acceptor + H2O (R12067, EC 1.14.99.60). Catalysed by 3-demethoxyubiquinol 3-hydroxylase: coq7 (D0C16_23320).
Step 9: 3-Demethylubiquinol => Ubiquinol. Reaction R12657 (ubiG), as in step 9 of reaction sequence 1.

Further reactions
* 1,4-Dihydroxy-2-naphthoyl-CoA => 1,4-Dihydroxy-2-naphthoate. 1,4-Dihydroxy-2-naphthoyl-CoA + H2O <=> 1,4-Dihydroxy-2-naphthoate + CoA (R07262, EC 3.1.2.28). Catalysed by 1,4-dihydroxy-2-naphthoyl-CoA hydrolase: D0C16_01340.
* Demethylmenaquinol => Menaquinol. Demethylmenaquinol + S-Adenosyl-L-methionine <=> Menaquinol + S-Adenosyl-L-homocysteine (R09736, EC 2.1.1.163). Catalysed by demethylmenaquinone methyltransferase / 2-methoxy-6-polyprenyl-1,4-benzoquinol methylase: ubiE.
* Phylloquinone => Phylloquinol. Phylloquinone + NADH + H+ <=> Phylloquinol + NAD+ (R03816, EC 1.6.5.2). Catalysed by NAD(P)H dehydrogenase (quinone): D0C16_00875; NAD(P)H dehydrogenase (quinone): D0C16_14675.
* Links 2-Polyprenyl-3-methyl-6-methoxy-1,4-benzoquinone and 2-Polyprenyl-3-methyl-5-hydroxy-6-methoxy-1,4-benzoquinone. 2-Polyprenyl-3-methyl-6-methoxy-1,4-benzoquinone + Reduced acceptor + Oxygen <=> 2-Polyprenyl-3-methyl-5-hydroxy-6-methoxy-1,4-benzoquinone + Acceptor + H2O (R08775, EC 1.14.13.-). Catalysed by 3-demethoxyubiquinol 3-hydroxylase: coq7.
* Menaquinone => Menaquinol. Menaquinone + H+ + NADH <=> Menaquinol + NAD+ (R02964, EC 1.6.5.2). Catalysed by NAD(P)H dehydrogenase (quinone): D0C16_00875; NAD(P)H dehydrogenase (quinone): D0C16_14675.
* 4-Hydroxybenzoyl-CoA => 4-Hydroxybenzoate. 4-Hydroxybenzoyl-CoA + H2O <=> 4-Hydroxybenzoate + CoA (R01301, EC 3.1.2.23). Catalysed by 4-hydroxybenzoyl-CoA thioesterase: ybgC (D0C16_22585).
* 2-Polyprenyl-6-methoxy-1,4-benzoquinone + S-Adenosyl-L-methionine <=> 2-Polyprenyl-3-methyl-6-methoxy-1,4-benzoquinone + S-Adenosyl-L-homocysteine (R08774). Catalysed by demethylmenaquinone methyltransferase / 2-methoxy-6-polyprenyl-1,4-benzoquinol methylase: ubiE.

The pathway described above: Ubiquinone and other terpenoid-quinone biosynthesis - Cellvibrio sp. KY-GH-1
KEGG pathway ceg00130
Class: Metabolism > Metabolism of cofactors and vitamins

Modules complete in this genome
* Ubiquinone biosynthesis, O2-independent, prokaryotes, chorismate (+ polyprenyl-PP) => ubiquinol (M00989)
